pyruvate fermentation to propanoate I in an organism or community that the file does not name
Subsystem of GCA_000024265.1 (dienerlab/2026_strain_course), a genome-scale metabolic model of an organism or community that the file does not name. It holds 11 reactions and 2 genes.

1. (S)-malate:NAD+ oxidoreductase (rxn00248_c0), EC 1.1.1.37
   NAD + L-Malate <=> H+ + NADH + Oxaloacetate  (cytosol)
   Genes: CP001726_1_1138
   KEGG R00342; MetaNetX MNXR101439

2. (S)-2-Methyl-3-oxopropanoyl-CoA:pyruvate carboxyltransferase (rxn00678_c0), EC 2.1.3.1
   Pyruvate + D-methylmalonyl-CoA <=> Oxaloacetate + Propionyl-CoA  (cytosol)
   Genes: CP001726_1_2538
   KEGG R00930; MetaNetX MNXR106756

3. (S)-malate hydro-lyase (fumarate-forming) (rxn00799_c0), EC 4.2.1.2
   L-Malate <=> H2O + Fumarate  (cytosol)
   KEGG R01082; MetaNetX MNXR99705

4. fumarate reductase (rxn08527_c0), EC 1.3.5.1
   Fumarate + Menaquinol 8 => Succinate + Menaquinone 8  (cytosol)

5. fumarate reductase complex (i.e. FRD, involved in anaerobic respiration, repressed in aerobic respiration) (rxn09272_c0), EC 1.3.5.1
   Succinate + Ubiquinone-8 => Fumarate + Ubiquinol-8  (cytosol)

6. fumarate reductase (rxn08528_c0), EC 1.3.5.1
   Fumarate + 2-Demethylmenaquinol 8 => Succinate + 2-Demethylmenaquinone 8  (cytosol)

7. Succinic dehydrogenase (rxn09417_c0), EC 1.3.5.1
   Succinate + Ubiquinone-6 => Fumarate + Ubiquinol-6  (cytosol)

8. fumarate reductase (rxn10619_c0), EC 1.3.5.1
   Fumarate + Menaquinol6 => Succinate + Menaquinone6  (cytosol)

9. succinate dehydrogenase (menaquinol 7:0 proton) (rxn13706_c0), EC 1.3.5.1
   Fumarate [cytosol] + mql7 [extracellular space] <=> Succinate [cytosol] + Menaquinone 7 [extracellular space]

10. succinate dehydrogenase (methylmenaquinol 7: 0proton) (rxn13707_c0), EC 1.3.5.1
   Fumarate [cytosol] + methymenaquinol 7 [extracellular space] => Succinate [cytosol] + methylmenaquinone 7 [extracellular space]

11. 3-(3,5-Diiodo-4-hydroxyphenyl)lactate:NAD+ oxidoreductase (rxn02459_c0), EC 1.1.1.37
   NAD + 3-(3,5-Diiodo-4-hydroxyphenyl)lactate <=> H+ + NADH + 3,5-Diiodo-4-hydroxyphenylpyruvate  (cytosol)
   Genes: CP001726_1_1138
   KEGG R03431; MetaNetX MNXR108165

Genes: CP001726_1_1138, CP001726_1_2538